A KEGG organism pathway
Organism: Bacillus cereus G9842 (Prokaryotes > Bacteria > Bacilli > Bacillus)
Projected from a reference pathway through KEGG orthologs, so not all of it need apply to this organism.

Reaction sequence 1
1) Acetyl-[acyl-carrier protein] + Malonyl-[acyl-carrier protein] => Acetoacetyl-[acp]. Acetyl-[acyl-carrier protein] + Malonyl-[acyl-carrier protein] <=> Acetoacetyl-[acp] + CO2 + Acyl-carrier protein (R04355, EC 2.3.1.179). Catalysed by 3-oxoacyl-[acyl-carrier-protein] synthase II: fabF (BCG9842_B4113).
2) Acetoacetyl-[acp] => (3R)-3-Hydroxybutanoyl-[acyl-carrier protein]. (3R)-3-Hydroxybutanoyl-[acyl-carrier protein] + NADP+ <=> Acetoacetyl-[acp] + NADPH + H+ (R04533, EC 1.1.1.100). Catalysed by 3-oxoacyl-[acyl-carrier protein] reductase: BCG9842_B0503, fabG (BCG9842_B1293), BCG9842_B1415, BCG9842_B1654, BCG9842_B1891, BCG9842_B2043, BCG9842_B2870, BCG9842_B5129.
3) (3R)-3-Hydroxybutanoyl-[acyl-carrier protein] => But-2-enoyl-[acyl-carrier protein]. (3R)-3-Hydroxybutanoyl-[acyl-carrier protein] <=> But-2-enoyl-[acyl-carrier protein] + H2O (R04428, EC 4.2.1.59). Catalysed by 3-hydroxyacyl-[acyl-carrier-protein] dehydratase: BCG9842_B2330, fabZ (BCG9842_B5551).
4) But-2-enoyl-[acyl-carrier protein] => Butyryl-[acp]. Butyryl-[acp] + NAD+ <=> But-2-enoyl-[acyl-carrier protein] + NADH + H+ (R04429, EC 1.3.1.9). Catalysed by enoyl-[acyl-carrier protein] reductase I: fabI (BCG9842_B4070). Alternatively: Butyryl-[acp] + NADP+ <=> But-2-enoyl-[acyl-carrier protein] + NADPH + H+ (R04430, EC 1.3.1.10). Catalysed by enoyl-[acyl-carrier protein] reductase I: fabI.
5) Butyryl-[acp] + Malonyl-[acyl-carrier protein] => 3-Oxohexanoyl-[acp]. Butyryl-[acp] + Malonyl-[acyl-carrier protein] <=> 3-Oxohexanoyl-[acp] + CO2 + Acyl-carrier protein (R04952, EC 2.3.1.179). Catalysed by 3-oxoacyl-[acyl-carrier-protein] synthase II: fabF.
6) 3-Oxohexanoyl-[acp] => (3R)-3-Hydroxyhexanoyl-[acyl-carrier protein]. (3R)-3-Hydroxyhexanoyl-[acyl-carrier protein] + NADP+ <=> 3-Oxohexanoyl-[acp] + NADPH + H+ (R04953, EC 1.1.1.100). Catalysed by 3-oxoacyl-[acyl-carrier protein] reductase: BCG9842_B0503, fabG, BCG9842_B1415, BCG9842_B1654, BCG9842_B1891, BCG9842_B2043, BCG9842_B2870, BCG9842_B5129.
7) (3R)-3-Hydroxyhexanoyl-[acyl-carrier protein] => trans-Hex-2-enoyl-[acp]. (3R)-3-Hydroxyhexanoyl-[acyl-carrier protein] <=> trans-Hex-2-enoyl-[acp] + H2O (R04954, EC 4.2.1.59). Catalysed by 3-hydroxyacyl-[acyl-carrier-protein] dehydratase: BCG9842_B2330, fabZ.
8) trans-Hex-2-enoyl-[acp] => Hexanoyl-[acp]. Hexanoyl-[acp] + NAD+ <=> trans-Hex-2-enoyl-[acp] + NADH + H+ (R04955, EC 1.3.1.9). Catalysed by enoyl-[acyl-carrier protein] reductase I: fabI. Alternatively: Hexanoyl-[acp] + NADP+ <=> trans-Hex-2-enoyl-[acp] + NADPH + H+ (R04956, EC 1.3.1.10). Catalysed by enoyl-[acyl-carrier protein] reductase I: fabI.
9) Hexanoyl-[acp] + Malonyl-[acyl-carrier protein] => 3-Oxooctanoyl-[acp]. Hexanoyl-[acp] + Malonyl-[acyl-carrier protein] <=> 3-Oxooctanoyl-[acp] + CO2 + Acyl-carrier protein (R04957, EC 2.3.1.179). Catalysed by 3-oxoacyl-[acyl-carrier-protein] synthase II: fabF.
10) 3-Oxooctanoyl-[acp] => (3R)-3-Hydroxyoctanoyl-[acyl-carrier protein]. (3R)-3-Hydroxyoctanoyl-[acyl-carrier protein] + NADP+ <=> 3-Oxooctanoyl-[acp] + NADPH + H+ (R04536, EC 1.1.1.100). Catalysed by 3-oxoacyl-[acyl-carrier protein] reductase: BCG9842_B0503, fabG, BCG9842_B1415, BCG9842_B1654, BCG9842_B1891, BCG9842_B2043, BCG9842_B2870, BCG9842_B5129.
11) (3R)-3-Hydroxyoctanoyl-[acyl-carrier protein] => trans-Oct-2-enoyl-[acp]. (3R)-3-Hydroxyoctanoyl-[acyl-carrier protein] <=> trans-Oct-2-enoyl-[acp] + H2O (R04537, EC 4.2.1.59). Catalysed by 3-hydroxyacyl-[acyl-carrier-protein] dehydratase: BCG9842_B2330, fabZ.
12) trans-Oct-2-enoyl-[acp] => Octanoyl-[acp]. Octanoyl-[acp] + NAD+ <=> trans-Oct-2-enoyl-[acp] + NADH + H+ (R04958, EC 1.3.1.9). Catalysed by enoyl-[acyl-carrier protein] reductase I: fabI. Alternatively: Octanoyl-[acp] + NADP+ <=> trans-Oct-2-enoyl-[acp] + NADPH + H+ (R04959, EC 1.3.1.10). Catalysed by enoyl-[acyl-carrier protein] reductase I: fabI.
13) Octanoyl-[acp] + Malonyl-[acyl-carrier protein] => 3-Oxodecanoyl-[acp]. Octanoyl-[acp] + Malonyl-[acyl-carrier protein] <=> 3-Oxodecanoyl-[acp] + CO2 + Acyl-carrier protein (R04960, EC 2.3.1.179). Catalysed by 3-oxoacyl-[acyl-carrier-protein] synthase II: fabF.
14) 3-Oxodecanoyl-[acp] => (3R)-3-Hydroxydecanoyl-[acyl-carrier protein]. (3R)-3-Hydroxydecanoyl-[acyl-carrier protein] + NADP+ <=> 3-Oxodecanoyl-[acp] + NADPH (R04534, EC 1.1.1.100). Catalysed by 3-oxoacyl-[acyl-carrier protein] reductase: BCG9842_B0503, fabG, BCG9842_B1415, BCG9842_B1654, BCG9842_B1891, BCG9842_B2043, BCG9842_B2870, BCG9842_B5129.
15) (3R)-3-Hydroxydecanoyl-[acyl-carrier protein] => trans-Dec-2-enoyl-[acp]. (3R)-3-Hydroxydecanoyl-[acyl-carrier protein] <=> trans-Dec-2-enoyl-[acp] + H2O (R04535, EC 4.2.1.59). Catalysed by 3-hydroxyacyl-[acyl-carrier-protein] dehydratase: BCG9842_B2330, fabZ.
16) trans-Dec-2-enoyl-[acp] => Decanoyl-[acp]. Decanoyl-[acp] + NAD+ <=> trans-Dec-2-enoyl-[acp] + NADH + H+ (R04961, EC 1.3.1.9). Catalysed by enoyl-[acyl-carrier protein] reductase I: fabI. Alternatively: Decanoyl-[acp] + NADP+ <=> trans-Dec-2-enoyl-[acp] + NADPH + H+ (R04962, EC 1.3.1.10). Catalysed by enoyl-[acyl-carrier protein] reductase I: fabI.
17) Decanoyl-[acp] + Malonyl-[acyl-carrier protein] => 3-Oxododecanoyl-[acp]. Decanoyl-[acp] + Malonyl-[acyl-carrier protein] <=> 3-Oxododecanoyl-[acp] + CO2 + Acyl-carrier protein (R04963, EC 2.3.1.179). Catalysed by 3-oxoacyl-[acyl-carrier-protein] synthase II: fabF.
18) 3-Oxododecanoyl-[acp] => (3R)-3-Hydroxydodecanoyl-[acyl-carrier protein]. (3R)-3-Hydroxydodecanoyl-[acyl-carrier protein] + NADP+ <=> 3-Oxododecanoyl-[acp] + NADPH + H+ (R04964, EC 1.1.1.100). Catalysed by 3-oxoacyl-[acyl-carrier protein] reductase: BCG9842_B0503, fabG, BCG9842_B1415, BCG9842_B1654, BCG9842_B1891, BCG9842_B2043, BCG9842_B2870, BCG9842_B5129.
19) (3R)-3-Hydroxydodecanoyl-[acyl-carrier protein] => trans-Dodec-2-enoyl-[acp]. (3R)-3-Hydroxydodecanoyl-[acyl-carrier protein] <=> trans-Dodec-2-enoyl-[acp] + H2O (R04965, EC 4.2.1.59). Catalysed by 3-hydroxyacyl-[acyl-carrier-protein] dehydratase: BCG9842_B2330, fabZ.
20) trans-Dodec-2-enoyl-[acp] => Dodecanoyl-[acyl-carrier protein]. Dodecanoyl-[acyl-carrier protein] + NAD+ <=> trans-Dodec-2-enoyl-[acp] + NADH + H+ (R04724, EC 1.3.1.9). Catalysed by enoyl-[acyl-carrier protein] reductase I: fabI. Alternatively: Dodecanoyl-[acyl-carrier protein] + NADP+ <=> trans-Dodec-2-enoyl-[acp] + NADPH + H+ (R04725, EC 1.3.1.10). Catalysed by enoyl-[acyl-carrier protein] reductase I: fabI.
21) Dodecanoyl-[acyl-carrier protein] + Malonyl-[acyl-carrier protein] => 3-Oxotetradecanoyl-[acp]. Dodecanoyl-[acyl-carrier protein] + Malonyl-[acyl-carrier protein] <=> 3-Oxotetradecanoyl-[acp] + CO2 + Acyl-carrier protein (R04726, EC 2.3.1.179). Catalysed by 3-oxoacyl-[acyl-carrier-protein] synthase II: fabF.
22) 3-Oxotetradecanoyl-[acp] => (3R)-3-Hydroxytetradecanoyl-[acyl-carrier protein]. (3R)-3-Hydroxytetradecanoyl-[acyl-carrier protein] + NADP+ <=> 3-Oxotetradecanoyl-[acp] + NADPH + H+ (R04566, EC 1.1.1.100). Catalysed by 3-oxoacyl-[acyl-carrier protein] reductase: BCG9842_B0503, fabG, BCG9842_B1415, BCG9842_B1654, BCG9842_B1891, BCG9842_B2043, BCG9842_B2870, BCG9842_B5129.
23) (3R)-3-Hydroxytetradecanoyl-[acyl-carrier protein] => trans-Tetradec-2-enoyl-[acp]. (3R)-3-Hydroxytetradecanoyl-[acyl-carrier protein] <=> trans-Tetradec-2-enoyl-[acp] + H2O (R04568, EC 4.2.1.59). Catalysed by 3-hydroxyacyl-[acyl-carrier-protein] dehydratase: BCG9842_B2330, fabZ.
24) trans-Tetradec-2-enoyl-[acp] => Tetradecanoyl-[acp]. Tetradecanoyl-[acp] + NAD+ <=> trans-Tetradec-2-enoyl-[acp] + NADH + H+ (R04966, EC 1.3.1.9). Catalysed by enoyl-[acyl-carrier protein] reductase I: fabI. Alternatively: Tetradecanoyl-[acp] + NADP+ <=> trans-Tetradec-2-enoyl-[acp] + NADPH + H+ (R04967, EC 1.3.1.10). Catalysed by enoyl-[acyl-carrier protein] reductase I: fabI.
25) Tetradecanoyl-[acp] + Malonyl-[acyl-carrier protein] => 3-Oxohexadecanoyl-[acp]. Tetradecanoyl-[acp] + Malonyl-[acyl-carrier protein] <=> 3-Oxohexadecanoyl-[acp] + CO2 + Acyl-carrier protein (R04968, EC 2.3.1.179). Catalysed by 3-oxoacyl-[acyl-carrier-protein] synthase II: fabF.
26) 3-Oxohexadecanoyl-[acp] => (3R)-3-Hydroxypalmitoyl-[acyl-carrier protein]. (3R)-3-Hydroxypalmitoyl-[acyl-carrier protein] + NADP+ <=> 3-Oxohexadecanoyl-[acp] + NADPH + H+ (R04543, EC 1.1.1.100). Catalysed by 3-oxoacyl-[acyl-carrier protein] reductase: BCG9842_B0503, fabG, BCG9842_B1415, BCG9842_B1654, BCG9842_B1891, BCG9842_B2043, BCG9842_B2870, BCG9842_B5129.
27) (3R)-3-Hydroxypalmitoyl-[acyl-carrier protein] => trans-Hexadec-2-enoyl-[acp]. (3R)-3-Hydroxypalmitoyl-[acyl-carrier protein] <=> trans-Hexadec-2-enoyl-[acp] + H2O (R04544, EC 4.2.1.59). Catalysed by 3-hydroxyacyl-[acyl-carrier-protein] dehydratase: BCG9842_B2330, fabZ.
28) trans-Hexadec-2-enoyl-[acp] => Hexadecanoyl-[acp]. Hexadecanoyl-[acp] + NAD+ <=> trans-Hexadec-2-enoyl-[acp] + NADH + H+ (R04969, EC 1.3.1.9). Catalysed by enoyl-[acyl-carrier protein] reductase I: fabI. Alternatively: Hexadecanoyl-[acp] + NADP+ <=> trans-Hexadec-2-enoyl-[acp] + NADPH + H+ (R04970, EC 1.3.1.10). Catalysed by enoyl-[acyl-carrier protein] reductase I: fabI.

Reaction sequence 2 (genes listed for only part of it)
1) Acetyl-CoA => Malonyl-CoA. ATP + Acetyl-CoA + HCO3- <=> ADP + Orthophosphate + Malonyl-CoA (R00742, EC 6.4.1.2). Catalysed by acetyl-CoA carboxylase, biotin carboxylase subunit: accC (BCG9842_B0940), BCG9842_B2811; acetyl-CoA carboxylase carboxyl transferase subunit alpha: accA (BCG9842_B0527); acetyl-CoA carboxylase carboxyl transferase subunit beta: accD (BCG9842_B0526); acetyl-CoA carboxylase biotin carboxyl carrier protein: accB (BCG9842_B0939), BCG9842_B2810.
2) Malonyl-CoA => Malonyl-[acyl-carrier protein]. Malonyl-CoA + Acyl-carrier protein <=> CoA + Malonyl-[acyl-carrier protein] (R01626, EC 2.3.1.39). Catalysed by [acyl-carrier-protein] S-malonyltransferase: fabD (BCG9842_B1292).
3) From the substrate of step 1: Acetyl-CoA => Acetyl-[acyl-carrier protein]. Reaction R01624. No gene is listed for this step.
4) Acetyl-[acyl-carrier protein] + Malonyl-[acyl-carrier protein] => Acetoacetyl-[acp]. Reaction R04355 (fabF), as in step 1 of reaction sequence 1.
* Alternative to steps 3-4: Acetyl-CoA + Malonyl-[acyl-carrier protein] => Acetoacetyl-[acp]. Acetyl-CoA + Malonyl-[acyl-carrier protein] <=> Acetoacetyl-[acp] + CoA + CO2 (R10707, EC 2.3.1.180). Catalysed by 3-oxoacyl-[acyl-carrier-protein] synthase III: BCG9842_B3509, fabH (BCG9842_B4114).

Reaction sequence 3 (genes listed for only part of it)
1) Palmitoyl-CoA => trans-Hexadec-2-enoyl-CoA. Reaction R01279. No gene is listed for this step.
2) trans-Hexadec-2-enoyl-CoA <=> (S)-3-Hydroxyhexadecanoyl-CoA. (S)-3-Hydroxyhexadecanoyl-CoA <=> trans-Hexadec-2-enoyl-CoA + H2O (R04738, EC 4.2.1.17). Catalysed by enoyl-CoA hydratase: BCG9842_B0603.
3) (S)-3-Hydroxyhexadecanoyl-CoA <=> 3-Oxopalmitoyl-CoA. (S)-3-Hydroxyhexadecanoyl-CoA + NAD+ <=> 3-Oxopalmitoyl-CoA + NADH + H+ (R04737, EC 1.1.1.35). Catalysed by 3-hydroxyacyl-CoA dehydrogenase: BCG9842_B0094.
4) 3-Oxopalmitoyl-CoA <=> Tetradecanoyl-CoA + Acetyl-CoA. Tetradecanoyl-CoA + Acetyl-CoA <=> CoA + 3-Oxopalmitoyl-CoA (R03991, EC 2.3.1.16). Catalysed by acetyl-CoA acyltransferase: BCG9842_B0095.
5) Tetradecanoyl-CoA => trans-Tetradec-2-enoyl-CoA. Reaction R03990. No gene is listed for this step.
6) trans-Tetradec-2-enoyl-CoA <=> (S)-3-Hydroxytetradecanoyl-CoA. (S)-3-Hydroxytetradecanoyl-CoA <=> trans-Tetradec-2-enoyl-CoA + H2O (R04740, EC 4.2.1.17). Catalysed by enoyl-CoA hydratase: BCG9842_B0603.
7) (S)-3-Hydroxytetradecanoyl-CoA <=> 3-Oxotetradecanoyl-CoA. (S)-3-Hydroxytetradecanoyl-CoA + NAD+ <=> 3-Oxotetradecanoyl-CoA + NADH (R04739, EC 1.1.1.35). Catalysed by 3-hydroxyacyl-CoA dehydrogenase: BCG9842_B0094.
8) 3-Oxotetradecanoyl-CoA <=> Lauroyl-CoA + Acetyl-CoA. Lauroyl-CoA + Acetyl-CoA <=> CoA + 3-Oxotetradecanoyl-CoA (R03858, EC 2.3.1.16). Catalysed by acetyl-CoA acyltransferase: BCG9842_B0095.
9) Lauroyl-CoA => 2-trans-Dodecenoyl-CoA. Reaction R03857. No gene is listed for this step.
10) 2-trans-Dodecenoyl-CoA <=> (S)-3-Hydroxydodecanoyl-CoA. (S)-3-Hydroxydodecanoyl-CoA <=> 2-trans-Dodecenoyl-CoA + H2O (R04170, EC 4.2.1.17). Catalysed by enoyl-CoA hydratase: BCG9842_B0603.
11) (S)-3-Hydroxydodecanoyl-CoA <=> 3-Oxododecanoyl-CoA. (S)-3-Hydroxydodecanoyl-CoA + NAD+ <=> 3-Oxododecanoyl-CoA + NADH + H+ (R04741, EC 1.1.1.35). Catalysed by 3-hydroxyacyl-CoA dehydrogenase: BCG9842_B0094.
12) 3-Oxododecanoyl-CoA <=> Decanoyl-CoA + Acetyl-CoA. Decanoyl-CoA + Acetyl-CoA <=> CoA + 3-Oxododecanoyl-CoA (R04742, EC 2.3.1.16). Catalysed by acetyl-CoA acyltransferase: BCG9842_B0095.
13) Decanoyl-CoA => trans-Dec-2-enoyl-CoA. Reaction R04754. No gene is listed for this step.
14) trans-Dec-2-enoyl-CoA <=> (S)-Hydroxydecanoyl-CoA. (S)-Hydroxydecanoyl-CoA <=> trans-Dec-2-enoyl-CoA + H2O (R04744, EC 4.2.1.17). Catalysed by enoyl-CoA hydratase: BCG9842_B0603.
15) (S)-Hydroxydecanoyl-CoA <=> 3-Oxodecanoyl-CoA. (S)-Hydroxydecanoyl-CoA + NAD+ <=> 3-Oxodecanoyl-CoA + NADH + H+ (R04743, EC 1.1.1.35). Catalysed by 3-hydroxyacyl-CoA dehydrogenase: BCG9842_B0094.
16) 3-Oxodecanoyl-CoA <=> Octanoyl-CoA + Acetyl-CoA. Octanoyl-CoA + Acetyl-CoA <=> CoA + 3-Oxodecanoyl-CoA (R03778, EC 2.3.1.16). Catalysed by acetyl-CoA acyltransferase: BCG9842_B0095.
17) Octanoyl-CoA => trans-Oct-2-enoyl-CoA. Reaction R03777. No gene is listed for this step.
18) trans-Oct-2-enoyl-CoA <=> (S)-3-Hydroxyoctanoyl-CoA. (S)-3-Hydroxyoctanoyl-CoA <=> trans-Oct-2-enoyl-CoA + H2O (R04746, EC 4.2.1.17). Catalysed by enoyl-CoA hydratase: BCG9842_B0603.
19) (S)-3-Hydroxyoctanoyl-CoA <=> 3-Oxooctanoyl-CoA. (S)-3-Hydroxyoctanoyl-CoA + NAD+ <=> 3-Oxooctanoyl-CoA + NADH + H+ (R04745, EC 1.1.1.35). Catalysed by 3-hydroxyacyl-CoA dehydrogenase: BCG9842_B0094.
20) 3-Oxooctanoyl-CoA <=> Hexanoyl-CoA + Acetyl-CoA. Hexanoyl-CoA + Acetyl-CoA <=> CoA + 3-Oxooctanoyl-CoA (R04747, EC 2.3.1.16). Catalysed by acetyl-CoA acyltransferase: BCG9842_B0095.
21) Hexanoyl-CoA => trans-Hex-2-enoyl-CoA. Hexanoyl-CoA + FAD <=> trans-Hex-2-enoyl-CoA + FADH2 (R04751, EC 1.3.8.1). Catalysed by butyryl-CoA dehydrogenase: BCG9842_B5488.
22) trans-Hex-2-enoyl-CoA <=> (S)-Hydroxyhexanoyl-CoA. Reaction R04749. No gene is listed for this step.
23) (S)-Hydroxyhexanoyl-CoA <=> 3-Oxohexanoyl-CoA. (S)-Hydroxyhexanoyl-CoA + NAD+ <=> 3-Oxohexanoyl-CoA + NADH + H+ (R04748, EC 1.1.1.35). Catalysed by 3-hydroxyacyl-CoA dehydrogenase: BCG9842_B0094.
24) 3-Oxohexanoyl-CoA <=> Butanoyl-CoA + Acetyl-CoA. Acetyl-CoA + Butanoyl-CoA <=> CoA + 3-Oxohexanoyl-CoA (R01177, EC 2.3.1.16, 2.3.1.9). Catalysed by acetyl-CoA C-acetyltransferase: BCG9842_B1109, BCG9842_B1582, BCG9842_B5485; acetyl-CoA acyltransferase: BCG9842_B0095.
25) Butanoyl-CoA <=> Crotonoyl-CoA. Butanoyl-CoA + FAD <=> FADH2 + Crotonoyl-CoA (R01175, EC 1.3.8.1). Catalysed by butyryl-CoA dehydrogenase: BCG9842_B5488.
26) Crotonoyl-CoA <=> (S)-3-Hydroxybutanoyl-CoA. (S)-3-Hydroxybutanoyl-CoA <=> Crotonoyl-CoA + H2O (R03026, EC 4.2.1.17). Catalysed by enoyl-CoA hydratase: BCG9842_B0603.
27) (S)-3-Hydroxybutanoyl-CoA <=> Acetoacetyl-CoA. (S)-3-Hydroxybutanoyl-CoA + NAD+ <=> Acetoacetyl-CoA + NADH + H+ (R01975, EC 1.1.1.35). Catalysed by 3-hydroxyacyl-CoA dehydrogenase: BCG9842_B0094.
28) Acetoacetyl-CoA <=> Acetyl-CoA. 2 Acetyl-CoA <=> CoA + Acetoacetyl-CoA (R00238, EC 2.3.1.16, 2.3.1.9). Catalysed by acetyl-CoA C-acetyltransferase: BCG9842_B1109, BCG9842_B1582, BCG9842_B5485; acetyl-CoA acyltransferase: BCG9842_B0095.

Further reactions
* Hexadecanoic acid => Palmitoyl-CoA. ATP + Hexadecanoic acid + CoA <=> AMP + Palmitoyl-CoA + Diphosphate (R01280, EC 6.2.1.3). Catalysed by long-chain-fatty-acid---CoA ligase: fadD (BCG9842_B0601), BCG9842_B3397, BCG9842_B4183.
* Hexadecanoyl-[acp] => 3-Oxostearoyl-[acp]. Hexadecanoyl-[acp] + Malonyl-[acyl-carrier protein] <=> 3-Oxostearoyl-[acp] + Acyl-carrier protein + CO2 (R07762, EC 2.3.1.179). Catalysed by 3-oxoacyl-[acyl-carrier-protein] synthase II: fabF.
* 3-Oxostearoyl-[acp] => (3R)-3-Hydroxyoctadecanoyl-[acyl-carrier protein]. 3-Oxostearoyl-[acp] + NADPH + H+ <=> (3R)-3-Hydroxyoctadecanoyl-[acyl-carrier protein] + NADP+ (R07763, EC 1.1.1.100). Catalysed by 3-oxoacyl-[acyl-carrier protein] reductase: BCG9842_B0503, fabG, BCG9842_B1415, BCG9842_B1654, BCG9842_B1891, BCG9842_B2043, BCG9842_B2870, BCG9842_B5129.
* (3R)-3-Hydroxyoctadecanoyl-[acyl-carrier protein] => (2E)-Octadecenoyl-[acp]. (3R)-3-Hydroxyoctadecanoyl-[acyl-carrier protein] <=> (2E)-Octadecenoyl-[acp] + H2O (R07764, EC 2.3.1.-, 4.2.1.-). Catalysed by 3-hydroxyacyl-[acyl-carrier-protein] dehydratase: BCG9842_B2330, fabZ.
* (2E)-Octadecenoyl-[acp] => Octadecanoyl-[acyl-carrier protein]. (2E)-Octadecenoyl-[acp] + NADH + H+ <=> Octadecanoyl-[acyl-carrier protein] + NAD+ (R07765, EC 1.3.1.9). Catalysed by enoyl-[acyl-carrier protein] reductase I: fabI.
* Links Octadecanoyl-[acyl-carrier protein] and Oleoyl-[acyl-carrier protein]. Octadecanoyl-[acyl-carrier protein] + 2 Reduced ferredoxin + Oxygen + 2 H+ <=> Oleoyl-[acyl-carrier protein] + 2 Oxidized ferredoxin + 2 H2O (R03370, EC 1.14.19.2). Catalysed by acyl-[acyl-carrier protein] desaturase: BCG9842_B2162.

The pathway described above: Fatty acid metabolism - Bacillus cereus G9842
KEGG pathway bcg01212
Class: Pathway map

Modules complete in this genome
* beta-Oxidation, acyl-CoA synthesis (M00086)
* Fatty acid biosynthesis, initiation (M00082)
* Fatty acid biosynthesis, elongation (M00083)

Related pathways
* Citrate cycle (TCA cycle)
